# Biosynthesis of secondary metabolites - Trichodesmium erythraeum (part 2 of 3)
KEGG pathway ter01110
Organism: Trichodesmium erythraeum (Prokaryotes > Bacteria > Cyanobacteriota > Trichodesmium)
Genes are placed on KEGG's reference pathway by orthology. The organism may not use every step.

[Further reactions]
  D-Mannose 1-phosphate <=> GDP-mannose. GTP + D-Mannose 1-phosphate <=> Diphosphate + GDP-mannose (R00885, EC 2.7.7.13). Catalysed by mannose-1-phosphate guanylyltransferase: Tery_1143; mannose-1-phosphate guanylyltransferase: Tery_1856; mannose-1-phosphate guanylyltransferase / phosphomannomutase: Tery_3188.
  Uroporphyrinogen III <=> Precorrin 2. 2 S-Adenosyl-L-methionine + Uroporphyrinogen III <=> 2 S-Adenosyl-L-homocysteine + Precorrin 2 (R03194, EC 2.1.1.107). Catalysed by uroporphyrin-III C-methyltransferase: Tery_1175; uroporphyrinogen III methyltransferase / synthase: Tery_3325.
  Anthraniloyl-CoA <=> 2-Methylquinolin-4-ol. Anthraniloyl-CoA + 2 Malonyl-CoA <=> 2-Methylquinolin-4-ol + 3 CO2 + 3 CoA (R12049, EC 2.3.1.-). Catalysed by acyl carrier protein: Tery_0452.
  Indoleglycerol phosphate <=> Indole. Indoleglycerol phosphate <=> Indole + D-Glyceraldehyde 3-phosphate (R02340, EC 4.2.1.20). Catalysed by tryptophan synthase alpha chain: Tery_4493; tryptophan synthase beta chain: Tery_0581.
  L-Methionine <=> S-Adenosyl-L-methionine. Orthophosphate + Diphosphate + S-Adenosyl-L-methionine <=> ATP + L-Methionine + H2O (R00177, EC 2.5.1.6). Catalysed by S-adenosylmethionine synthetase: Tery_4661.
  Acetyl-CoA + Oxaloacetate <=> Citrate. Citrate + CoA <=> Acetyl-CoA + H2O + Oxaloacetate (R00351, EC 2.3.3.1, 2.3.3.5). Catalysed by citrate synthase: Tery_1580.
  Citrate <=> cis-Aconitate. Citrate <=> cis-Aconitate + H2O (R01325, EC 4.2.1.3). Catalysed by aconitate hydratase 2 / 2-methylisocitrate dehydratase: Tery_0664.
  cis-Aconitate <=> Isocitrate. Isocitrate <=> cis-Aconitate + H2O (R01900, EC 4.2.1.3). Catalysed by aconitate hydratase 2 / 2-methylisocitrate dehydratase: Tery_0664.
  L-Arogenate <=> L-Tyrosine. L-Arogenate + NADP+ <=> L-Tyrosine + CO2 + NADPH + H+ (R00733, EC 1.3.1.78). Catalysed by arogenate dehydrogenase (NADP+): Tery_2701.
  L-Arogenate <=> L-Phenylalanine. L-Arogenate <=> L-Phenylalanine + H2O + CO2 (R00691, EC 4.2.1.51). Catalysed by prephenate dehydratase: Tery_0480.
  2-Methyl-6-solanyl-1,4-benzoquinol <=> Plastoquinol-9. S-Adenosyl-L-methionine + 2-Methyl-6-solanyl-1,4-benzoquinol <=> S-Adenosyl-L-homocysteine + Plastoquinol-9 (R10709, EC 2.1.1.295). Catalysed by MPBQ/MSBQ methyltransferase: Tery_2173.
  L-Histidine => Hercynine. L-Histidine + 3 S-Adenosyl-L-methionine + H+ <=> Hercynine + 3 S-Adenosyl-L-homocysteine (R01169, EC 2.1.1.44). Catalysed by L-histidine Nalpha-methyltransferase: Tery_0089.
  trans,trans-Farnesyl diphosphate <=> di-trans,poly-cis-Undecaprenyl diphosphate. trans,trans-Farnesyl diphosphate + 8 Isopentenyl diphosphate <=> di-trans,poly-cis-Undecaprenyl diphosphate + 8 Diphosphate (R06447, EC 2.5.1.31). Catalysed by undecaprenyl diphosphate synthase: Tery_2432.
  Acetyl-CoA <=> Malonyl-CoA. ATP + Acetyl-CoA + HCO3- <=> ADP + Orthophosphate + Malonyl-CoA (R00742, EC 6.4.1.2). Catalysed by acetyl-CoA carboxylase, biotin carboxylase subunit: Tery_3707; acetyl-CoA carboxylase carboxyl transferase subunit alpha: Tery_0968; acetyl-CoA carboxylase carboxyl transferase subunit beta: Tery_2684; acetyl-CoA carboxylase biotin carboxyl carrier protein: Tery_1314.
  Acetaldehyde <=> Acetate. Acetaldehyde + NAD+ + H2O <=> Acetate + NADH + H+ (R00710, EC 1.2.1.3). Catalysed by aldehyde dehydrogenase (NAD+): Tery_2599, Tery_2652.
  Acetate <=> Acetyl-CoA. ATP + Acetate + CoA <=> AMP + Diphosphate + Acetyl-CoA (R00235, EC 6.2.1.1). Catalysed by acetyl-CoA synthetase: Tery_2371.
  Malonyl-CoA <=> Dodecanoyl-[acyl-carrier protein]. Malonyl-CoA + Acetyl-CoA <=> Dodecanoyl-[acyl-carrier protein] (R11671). Catalysed by 3-oxoacyl-[acyl-carrier protein] reductase: Tery_0696, Tery_3438, Tery_4543; enoyl-[acyl-carrier protein] reductase I: Tery_2024.
  L-Aspartate <=> Oxaloacetate. L-Aspartate + 2-Oxoglutarate <=> Oxaloacetate + L-Glutamate (R00355, EC 2.6.1.1). Catalysed by aspartate aminotransferase: Tery_0293; aspartate aminotransferase: Tery_3525.
  Pyruvate <=> Phosphoenolpyruvate. ATP + Pyruvate + H2O <=> AMP + Phosphoenolpyruvate + Orthophosphate (R00199, EC 2.7.9.2). Catalysed by pyruvate, water dikinase: Tery_0910, Tery_3593, Tery_4209.
  Pyruvate <=> Phosphoenolpyruvate. ATP + Pyruvate <=> ADP + Phosphoenolpyruvate (R00200, EC 2.7.1.40). Catalysed by pyruvate kinase: Tery_2926.
  Pyruvate <=> Acetyl-CoA. Pyruvate + CoA + NAD+ <=> Acetyl-CoA + CO2 + NADH + H+ (R00209, EC 1.2.1.104). Catalysed by pyruvate dehydrogenase E1 component subunit alpha: Tery_5066; pyruvate dehydrogenase E1 component subunit beta: Tery_5078; dihydrolipoyl dehydrogenase: Tery_3171; pyruvate dehydrogenase E2 component (dihydrolipoyllysine-residue acetyltransferase): Tery_1831.
  Dopamine <=> 3,4-Dihydroxyphenylacetaldehyde. Dopamine + H2O + Oxygen <=> 3,4-Dihydroxyphenylacetaldehyde + Ammonia + Hydrogen peroxide (R04300, EC 1.4.3.21, 1.4.3.4). Catalysed by monoamine oxidase: Tery_1366; primary-amine oxidase: Tery_1383.
  (S)-4-Hydroxymandelate <=> 4-Hydroxyphenylglyoxylate. (S)-4-Hydroxymandelate + Oxygen <=> 4-Hydroxyphenylglyoxylate + Hydrogen peroxide (R06633, EC 1.1.3.46). Catalysed by 4-hydroxymandelate oxidase: Tery_2398.
  L-Tyrosine <=> 3-(4-Hydroxyphenyl)pyruvate. L-Tyrosine + 2-Oxoglutarate <=> 3-(4-Hydroxyphenyl)pyruvate + L-Glutamate (R00734, EC 2.6.1.1, 2.6.1.9). Catalysed by aspartate aminotransferase: Tery_0293; histidinol-phosphate aminotransferase: Tery_4690; aspartate aminotransferase: Tery_3525.
  Geranylgeranyl diphosphate <=> Phytyl diphosphate. Geranylgeranyl diphosphate + 3 H+ + 3 NADPH <=> Phytyl diphosphate + 3 NADP+ (R02063, EC 1.3.1.83). Catalysed by geranylgeranyl diphosphate/geranylgeranyl-bacteriochlorophyllide a reductase: Tery_1823.
  Geranylgeranyl diphosphate <=> all-trans-Nonaprenyl diphosphate. Geranylgeranyl diphosphate + 5 Isopentenyl diphosphate <=> all-trans-Nonaprenyl diphosphate + 5 Diphosphate (R09251, EC 2.5.1.85). Catalysed by all-trans-nonaprenyl-diphosphate synthase: Tery_0157.
  Dimethylallyl diphosphate <=> tRNA containing 6-isopentenyladenosine. Dimethylallyl diphosphate + tRNA adenine <=> Diphosphate + tRNA containing 6-isopentenyladenosine (R01122, EC 2.5.1.75). Catalysed by tRNA dimethylallyltransferase: Tery_3962.
  Dimethylallyl diphosphate <=> 1-Hydroxy-2-methyl-2-butenyl 4-diphosphate. Dimethylallyl diphosphate + 2 Oxidized ferredoxin + H2O <=> 1-Hydroxy-2-methyl-2-butenyl 4-diphosphate + 2 Reduced ferredoxin + 2 H+ (R08210, EC 1.17.7.4). Catalysed by 4-hydroxy-3-methylbut-2-en-1-yl diphosphate reductase: Tery_4479.
  L-Valine <=> 3-Methyl-2-oxobutanoic acid. L-Valine + Pyruvate <=> 3-Methyl-2-oxobutanoic acid + L-Alanine (R01215, EC 2.6.1.66). Catalysed by valine--pyruvate aminotransferase: Tery_3688.
  2-Oxoglutarate <=> Succinyl-CoA. 2-Oxoglutarate + CoA + NAD+ <=> Succinyl-CoA + CO2 + NADH + H+ (R08549, EC 1.2.1.105). Catalysed by dihydrolipoyl dehydrogenase: Tery_3171.
  L-Glutamate <=> L-Glutamyl 5-phosphate. ATP + L-Glutamate <=> ADP + L-Glutamyl 5-phosphate (R00239, EC 2.7.2.11). Catalysed by glutamate 5-kinase: Tery_1913.
  L-Glutamate <=> N-Acetyl-L-glutamate. Acetyl-CoA + L-Glutamate <=> CoA + N-Acetyl-L-glutamate (R00259, EC 2.3.1.1). Catalysed by amino-acid N-acetyltransferase: Tery_3873; glutamate N-acetyltransferase / amino-acid N-acetyltransferase: Tery_0043.
  N-Acetyl-L-glutamate <=> N-Acetyl-L-glutamate 5-phosphate. ATP + N-Acetyl-L-glutamate <=> ADP + N-Acetyl-L-glutamate 5-phosphate (R02649, EC 2.7.2.8). Catalysed by acetylglutamate kinase: Tery_1153.
  Uroporphyrinogen I <=> Coproporphyrinogen I. Uroporphyrinogen I <=> Coproporphyrinogen I + 4 CO2 (R04972, EC 4.1.1.37). Catalysed by uroporphyrinogen decarboxylase: Tery_1714.
  Coproporphyrinogen III <=> Coproporphyrin III. Coproporphyrinogen III + 3 Oxygen <=> Coproporphyrin III + 3 Hydrogen peroxide (R04178, EC 1.3.3.15). Catalysed by protoporphyrinogen/coproporphyrinogen III oxidase: Tery_2218.
  Protoporphyrin <=> Magnesium protoporphyrin. ATP + Protoporphyrin + Magnesium cation + H2O <=> ADP + Orthophosphate + Magnesium protoporphyrin + 2 H+ (R03877, EC 6.6.1.1). Catalysed by magnesium chelatase subunit H: Tery_0866, Tery_3224; magnesium chelatase subunit D: Tery_2160, Tery_4967; magnesium chelatase subunit I: Tery_3622.
  Magnesium protoporphyrin <=> Magnesium protoporphyrin monomethyl ester. S-Adenosyl-L-methionine + Magnesium protoporphyrin <=> S-Adenosyl-L-homocysteine + Magnesium protoporphyrin monomethyl ester (R04237, EC 2.1.1.11). Catalysed by magnesium-protoporphyrin O-methyltransferase: Tery_4469.
  Magnesium protoporphyrin monomethyl ester <=> 13(1)-Hydroxy-magnesium-protoporphyrin IX 13-monomethyl ester. Magnesium protoporphyrin monomethyl ester + NADPH + H+ + Oxygen <=> 13(1)-Hydroxy-magnesium-protoporphyrin IX 13-monomethyl ester + NADP+ + H2O (R06265, EC 1.14.13.81). Catalysed by magnesium-protoporphyrin IX monomethyl ester (oxidative) cyclase: Tery_0728.
  13(1)-Hydroxy-magnesium-protoporphyrin IX 13-monomethyl ester <=> 13(1)-Oxo-magnesium-protoporphyrin IX 13-monomethyl ester. 13(1)-Hydroxy-magnesium-protoporphyrin IX 13-monomethyl ester + NADPH + H+ + Oxygen <=> 13(1)-Oxo-magnesium-protoporphyrin IX 13-monomethyl ester + NADP+ + 2 H2O (R06266, EC 1.14.13.81). Catalysed by magnesium-protoporphyrin IX monomethyl ester (oxidative) cyclase: Tery_0728.
  13(1)-Oxo-magnesium-protoporphyrin IX 13-monomethyl ester <=> Divinylprotochlorophyllide. 13(1)-Oxo-magnesium-protoporphyrin IX 13-monomethyl ester + NADPH + H+ + Oxygen <=> Divinylprotochlorophyllide + NADP+ + 2 H2O (R06267, EC 1.14.13.81). Catalysed by magnesium-protoporphyrin IX monomethyl ester (oxidative) cyclase: Tery_0728.
  Biliverdin <=> (3Z)-Phycocyanobilin. Biliverdin + 4 Reduced ferredoxin <=> (3Z)-Phycocyanobilin + 4 Oxidized ferredoxin (R05817, EC 1.3.7.5). Catalysed by phycocyanobilin:ferredoxin oxidoreductase: Tery_4156.
  Biliverdin <=> 15,16-Dihydrobiliverdin. Biliverdin + Reduced ferredoxin <=> 15,16-Dihydrobiliverdin + Oxidized ferredoxin (R05818, EC 1.3.7.2). Catalysed by 15,16-dihydrobiliverdin:ferredoxin oxidoreductase: Tery_5051.
  15,16-Dihydrobiliverdin <=> (3Z)-Phycoerythrobilin. 15,16-Dihydrobiliverdin + Reduced ferredoxin <=> (3Z)-Phycoerythrobilin + Oxidized ferredoxin (R05819, EC 1.3.7.3). Catalysed by phycoerythrobilin:ferredoxin oxidoreductase: Tery_5050.
  Heme <=> Heme O. Heme + H2O + trans,trans-Farnesyl diphosphate <=> Heme O + Diphosphate (R07411, EC 2.5.1.141). Catalysed by heme o synthase: Tery_1781.
  Heme O <=> Heme A. Heme O + H2O + 2 Acceptor <=> Heme A + 2 Reduced acceptor (R07412, EC 1.17.99.9). Catalysed by heme a synthase: Tery_1780.
  Heme <=> Biliverdin. Heme + 6 Reduced ferredoxin + 3 Oxygen + 6 H+ <=> Biliverdin + Fe2+ + CO + 6 Oxidized ferredoxin + 3 H2O (R11579, EC 1.14.15.20). Catalysed by heme oxygenase (biliverdin-producing, ferredoxin): Tery_0335.
  3-Phospho-D-glycerate <=> 3-Phospho-D-glyceroyl phosphate. ATP + 3-Phospho-D-glycerate <=> ADP + 3-Phospho-D-glyceroyl phosphate (R01512, EC 2.7.2.3). Catalysed by phosphoglycerate kinase: Tery_3376.
  3-Phospho-D-glycerate <=> 3-Phosphonooxypyruvate. 3-Phospho-D-glycerate + NAD+ <=> 3-Phosphonooxypyruvate + NADH + H+ (R01513, EC 1.1.1.95). Catalysed by D-3-phosphoglycerate dehydrogenase / 2-oxoglutarate reductase: Tery_4196.
  L-Homocysteine <=> L-Methionine. 5-Methyltetrahydrofolate + L-Homocysteine <=> Tetrahydrofolate + L-Methionine (R00946, EC 2.1.1.13). Catalysed by 5-methyltetrahydrofolate--homocysteine methyltransferase: Tery_1073, Tery_2492.
  2-(2'-Methylthio)ethylmalic acid <=> 3-(2'-Methylthio)ethylmalic acid (R08620, EC 4.2.1.170). Catalysed by 3-isopropylmalate/(R)-2-methylmalate dehydratase large subunit: Tery_2728.
  2-Oxo-5-methylthiopentanoic acid <=> Homomethionine. 2-Oxo-5-methylthiopentanoic acid + L-Amino acid <=> Homomethionine + 2-Oxo acid (R08622, EC 2.6.1.-). Catalysed by branched-chain amino acid aminotransferase: Tery_0889.
  L-Homocysteine <=> L-Methionine. 5-Methyltetrahydropteroyltri-L-glutamate + L-Homocysteine <=> Tetrahydropteroyltri-L-glutamate + L-Methionine (R04405, EC 2.1.1.14). Catalysed by 5-methyltetrahydropteroyltriglutamate--homocysteine methyltransferase: Tery_0847.
  2-Phospho-D-glycerate <=> Phosphoenolpyruvate. 2-Phospho-D-glycerate <=> Phosphoenolpyruvate + H2O (R00658, EC 4.2.1.11). Catalysed by enolase 1/2/3: Tery_2793.
  2-Phospho-D-glycerate <=> 3-Phospho-D-glycerate (R01518, EC 5.4.2.12). Catalysed by 2,3-bisphosphoglycerate-independent phosphoglycerate mutase: Tery_1011.
  Ammonia <=> L-Glutamine. L-Glutamine + H2O <=> L-Glutamate + Ammonia (R00256, EC 3.5.1.2, 6.3.5.5). Catalysed by glutaminase: Tery_3991; carbamoyl-phosphate synthase large subunit: Tery_2877; carbamoyl-phosphate synthase small subunit: Tery_2310; phosphoribosylformylglycinamidine synthase subunit PurQ / glutaminase: Tery_1955.
  L-Proline <=> (S)-1-Pyrroline-5-carboxylate. L-Proline + NAD+ <=> (S)-1-Pyrroline-5-carboxylate + NADH + H+ (R01248, EC 1.5.1.2). Catalysed by pyrroline-5-carboxylate reductase: Tery_4908.
  L-Proline <=> (S)-1-Pyrroline-5-carboxylate. L-Proline + NADP+ <=> (S)-1-Pyrroline-5-carboxylate + NADPH + H+ (R01251, EC 1.5.1.2). Catalysed by pyrroline-5-carboxylate reductase: Tery_4908.
  L-Proline <=> (S)-1-Pyrroline-5-carboxylate. L-Proline + Quinone <=> (S)-1-Pyrroline-5-carboxylate + Hydroquinone (R01253, EC 1.5.5.2). Catalysed by RHH-type transcriptional regulator, proline utilization regulon repressor / proline dehydrogenase / delta 1-pyrroline-5-carboxylate dehydrogenase: Tery_3446.
  ATP + Glycerol <=> ADP + sn-Glycerol 3-phosphate (R00847, EC 2.7.1.30). Catalysed by glycerol kinase: Tery_3810.
  Links D-Glyceraldehyde and D-Glycerate. D-Glyceraldehyde + NAD+ + H2O <=> D-Glycerate + NADH + H+ (R01752, EC 1.2.1.3). Catalysed by aldehyde dehydrogenase (NAD+): Tery_2599, Tery_2652.
  Links Triacylglycerol and 1,2-Diacyl-sn-glycerol. Triacylglycerol + H2O <=> 1,2-Diacyl-sn-glycerol + Fatty acid (R02250, EC 3.1.1.3). Catalysed by triacylglycerol lipase: Tery_1685, Tery_3549.
  Phosphatidate <=> CDP-diacylglycerol. CTP + Phosphatidate <=> Diphosphate + CDP-diacylglycerol (R01799, EC 2.7.7.41). Catalysed by phosphatidate cytidylyltransferase: Tery_1291.
  Phosphatidate <=> 1-Acyl-sn-glycerol 3-phosphate. Phosphatidate + CoA <=> 1-Acyl-sn-glycerol 3-phosphate + Acyl-CoA (R02241, EC 2.3.1.51). Catalysed by 1-acyl-sn-glycerol-3-phosphate acyltransferase: Tery_1819, Tery_2597.
  1,2-Diacyl-sn-glycerol <=> Phosphatidate. ATP + 1,2-Diacyl-sn-glycerol <=> ADP + Phosphatidate (R02240, EC 2.7.1.107). Catalysed by diacylglycerol kinase (ATP): Tery_5028.
  Links Triacylglycerol and 1,2-Diacyl-sn-glycerol. Triacylglycerol + CoA <=> 1,2-Diacyl-sn-glycerol + Acyl-CoA (R02251, EC 2.3.1.20). Catalysed by diacylglycerol/phytol O-acyltransferase: Tery_2931.
  Links 1,2-Diacyl-sn-glycerol and Sulfoquinovosyldiacylglycerol. UDP-6-sulfoquinovose + 1,2-Diacyl-sn-glycerol <=> Sulfoquinovosyldiacylglycerol + UDP (R06867). Catalysed by sulfoquinovosyltransferase: Tery_0399.
  ADP <=> ATP. ATP + NDP <=> ADP + Nucleoside triphosphate (R00331, EC 2.7.4.6). Catalysed by nucleoside-diphosphate kinase: Tery_1141.
  L-Glutamate 5-semialdehyde <=> L-Glutamyl 5-phosphate. L-Glutamate 5-semialdehyde + Orthophosphate + NADP+ <=> L-Glutamyl 5-phosphate + NADPH + H+ (R03313, EC 1.2.1.41). Catalysed by glutamate-5-semialdehyde dehydrogenase: Tery_2275.
  N-Acetyl-L-glutamate 5-semialdehyde <=> N-Acetyl-L-glutamate 5-phosphate. N-Acetyl-L-glutamate 5-semialdehyde + Orthophosphate + NADP+ <=> N-Acetyl-L-glutamate 5-phosphate + NADPH + H+ (R03443, EC 1.2.1.38). Catalysed by N-acetyl-gamma-glutamyl-phosphate reductase: Tery_2788.
  N-Methylputrescine <=> 1-Methylpyrrolinium. N-Methylputrescine + Oxygen + H+ <=> 1-Methylpyrrolinium + Hydrogen peroxide + Ammonia (R04027, EC 1.4.3.21). Catalysed by primary-amine oxidase: Tery_1383.
  S-Adenosylmethioninamine + Putrescine <=> Spermidine. S-Adenosylmethioninamine + Putrescine <=> 5'-Methylthioadenosine + Spermidine (R01920, EC 2.5.1.16). Catalysed by spermidine synthase: Tery_0248, Tery_0886.
  L-Ornithine <=> L-Proline. L-Ornithine <=> L-Proline + Ammonia (R00671, EC 4.3.1.12). Catalysed by arginine dihydrolase / ornithine cyclodeaminase: Tery_4659.
  sn-Glycerol 3-phosphate <=> Glycerone phosphate. sn-Glycerol 3-phosphate + NAD+ <=> Glycerone phosphate + NADH + H+ (R00842, EC 1.1.1.94). Catalysed by glycerol-3-phosphate dehydrogenase (NAD(P)+): Tery_1811.
  sn-Glycerol 3-phosphate <=> Glycerone phosphate. sn-Glycerol 3-phosphate + NADP+ <=> Glycerone phosphate + NADPH + H+ (R00844, EC 1.1.1.94). Catalysed by glycerol-3-phosphate dehydrogenase (NAD(P)+): Tery_1811.
  sn-Glycerol 3-phosphate <=> 1-Acyl-sn-glycerol 3-phosphate. Acyl phosphate + sn-Glycerol 3-phosphate <=> 1-Acyl-sn-glycerol 3-phosphate + Orthophosphate (R12241, EC 2.3.1.275). Catalysed by acyl phosphate:glycerol-3-phosphate acyltransferase: Tery_3050, Tery_3089.
  D-Ribulose 5-phosphate <=> D-Xylulose 5-phosphate (R01529, EC 5.1.3.1). Catalysed by ribulose-phosphate 3-epimerase: Tery_2606.
  D-Fructose 1,6-bisphosphate <=> Glycerone phosphate + D-Glyceraldehyde 3-phosphate (R01068, EC 4.1.2.13). Catalysed by fructose-bisphosphate aldolase, class I: Tery_1687; fructose-bisphosphate aldolase, class II: Tery_4099.
  D-Glyceraldehyde 3-phosphate <=> Glycerone phosphate (R01015, EC 5.3.1.1). Catalysed by triosephosphate isomerase (TIM): Tery_1380.
  D-Glyceraldehyde 3-phosphate <=> 3-Phospho-D-glyceroyl phosphate. D-Glyceraldehyde 3-phosphate + Orthophosphate + NAD+ <=> 3-Phospho-D-glyceroyl phosphate + NADH + H+ (R01061, EC 1.2.1.12, 1.2.1.59). Catalysed by glyceraldehyde 3-phosphate dehydrogenase (phosphorylating): Tery_2881; glyceraldehyde-3-phosphate dehydrogenase (NAD(P)+) (phosphorylating): Tery_4030.
  D-Glyceraldehyde 3-phosphate <=> 3-Phospho-D-glyceroyl phosphate. D-Glyceraldehyde 3-phosphate + Orthophosphate + NADP+ <=> 3-Phospho-D-glyceroyl phosphate + NADPH + H+ (R01063, EC 1.2.1.59). Catalysed by glyceraldehyde-3-phosphate dehydrogenase (NAD(P)+) (phosphorylating): Tery_4030.
  D-Glyceraldehyde 3-phosphate + D-Fructose 6-phosphate <=> D-Erythrose 4-phosphate + D-Xylulose 5-phosphate. D-Fructose 6-phosphate + D-Glyceraldehyde 3-phosphate <=> D-Erythrose 4-phosphate + D-Xylulose 5-phosphate (R01067, EC 2.2.1.1). Catalysed by transketolase: Tery_0450.
  D-Glyceraldehyde 3-phosphate + Sedoheptulose 7-phosphate <=> D-Xylulose 5-phosphate + D-Ribose 5-phosphate. Sedoheptulose 7-phosphate + D-Glyceraldehyde 3-phosphate <=> D-Ribose 5-phosphate + D-Xylulose 5-phosphate (R01641, EC 2.2.1.1). Catalysed by transketolase: Tery_0450.
  D-Ribose 5-phosphate <=> 5-Phospho-alpha-D-ribose 1-diphosphate. ATP + D-Ribose 5-phosphate <=> AMP + 5-Phospho-alpha-D-ribose 1-diphosphate (R01049, EC 2.7.6.1). Catalysed by ribose-phosphate pyrophosphokinase: Tery_0597.
  D-Ribose 5-phosphate <=> D-Ribulose 5-phosphate (R01056, EC 5.3.1.6). Catalysed by ribose 5-phosphate isomerase A: Tery_2528.
  D-Glyceraldehyde 3-phosphate + Sedoheptulose 7-phosphate <=> D-Erythrose 4-phosphate + D-Fructose 6-phosphate. Sedoheptulose 7-phosphate + D-Glyceraldehyde 3-phosphate <=> D-Erythrose 4-phosphate + D-Fructose 6-phosphate (R08575, EC 2.2.1.2). Catalysed by transaldolase: Tery_0283, Tery_0519, Tery_0683.
  D-Fructose 6-phosphate <=> D-Fructose 1,6-bisphosphate. D-Fructose 1,6-bisphosphate + H2O <=> D-Fructose 6-phosphate + Orthophosphate (R00762, EC 3.1.3.11). Catalysed by fructose-1,6-bisphosphatase I: Tery_0682; fructose-1,6-bisphosphatase II / sedoheptulose-1,7-bisphosphatase: Tery_0948.
  2-Oxoadipate <=> Glutaryl-CoA. 2-Oxoadipate + CoA + NAD+ <=> Glutaryl-CoA + CO2 + NADH + H+ (R01933, EC 1.2.1.-). Catalysed by dihydrolipoyl dehydrogenase: Tery_3171.
  Indole <=> L-Tryptophan. L-Serine + Indole <=> L-Tryptophan + H2O (R00674, EC 4.2.1.20). Catalysed by tryptophan synthase alpha chain: Tery_4493; tryptophan synthase beta chain: Tery_0581.
  S-Adenosyl-L-methionine <=> S-Adenosylmethioninamine. S-Adenosyl-L-methionine + H+ <=> S-Adenosylmethioninamine + CO2 (R00178, EC 4.1.1.50). Catalysed by S-adenosylmethionine decarboxylase: Tery_2096.
  L-Arginine <=> Agmatine. L-Arginine <=> Agmatine + CO2 (R00566, EC 4.1.1.19). Catalysed by arginine decarboxylase: Tery_1142, Tery_1369.
  Agmatine <=> Putrescine. Agmatine + H2O <=> Putrescine + Urea (R01157, EC 3.5.3.11). Catalysed by agmatinase: Tery_3780.
  N1-(3-Aminopropyl)agmatine <=> Spermidine. N1-(3-Aminopropyl)agmatine + H2O <=> Spermidine + Urea (R10347, EC 3.5.3.24). Catalysed by N1-aminopropylagmatine ureohydrolase: Tery_3780.
  Isocitrate <=> Oxalosuccinate. Isocitrate + NADP+ <=> Oxalosuccinate + NADPH + H+ (R01899, EC 1.1.1.42). Catalysed by isocitrate dehydrogenase: Tery_0071.
  Oxalosuccinate <=> 2-Oxoglutarate. Oxalosuccinate <=> 2-Oxoglutarate + CO2 (R00268, EC 1.1.1.42). Catalysed by isocitrate dehydrogenase: Tery_0071.
  (S)-Malate <=> Fumarate. (S)-Malate <=> Fumarate + H2O (R01082, EC 4.2.1.2). Catalysed by fumarate hydratase, class II: Tery_1328.
  D-Glucose 1-phosphate <=> alpha-D-Glucose 6-phosphate (R00959, EC 5.4.2.2). Catalysed by phosphoglucomutase: Tery_1084.
  alpha-D-Glucose 6-phosphate <=> beta-D-Glucose 6-phosphate (R02739, EC 5.3.1.9). Catalysed by glucose-6-phosphate isomerase: Tery_4024.
  beta-D-Glucose 6-phosphate <=> D-Glucono-1,5-lactone 6-phosphate. beta-D-Glucose 6-phosphate + NADP+ <=> D-Glucono-1,5-lactone 6-phosphate + NADPH + H+ (R02736, EC 1.1.1.363, 1.1.1.49). Catalysed by glucose-6-phosphate 1-dehydrogenase: Tery_0684.
  D-Glucono-1,5-lactone 6-phosphate <=> 6-Phospho-D-gluconate. D-Glucono-1,5-lactone 6-phosphate + H2O <=> 6-Phospho-D-gluconate (R02035, EC 3.1.1.31). Catalysed by 6-phosphogluconolactonase: Tery_0535.
  6-Phospho-D-gluconate <=> D-Ribulose 5-phosphate. 6-Phospho-D-gluconate + NADP+ <=> D-Ribulose 5-phosphate + CO2 + NADPH + H+ (R01528, EC 1.1.1.44). Catalysed by 6-phosphogluconate dehydrogenase: Tery_1834.
  6-Phospho-D-gluconate <=> D-Ribulose 5-phosphate. 6-Phospho-D-gluconate + NAD+ <=> D-Ribulose 5-phosphate + CO2 + NADH + H+ (R10221, EC 1.1.1.343). Catalysed by 6-phosphogluconate dehydrogenase: Tery_1834.
  beta-D-Glucose 6-phosphate <=> D-Glucono-1,5-lactone 6-phosphate. beta-D-Glucose 6-phosphate + NAD+ <=> D-Glucono-1,5-lactone 6-phosphate + NADH + H+ (R10907, EC 1.1.1.363). Catalysed by glucose-6-phosphate 1-dehydrogenase: Tery_0684.
  alpha-D-Glucose 6-phosphate <=> beta-D-Fructose 6-phosphate (R02740, EC 5.3.1.9). Catalysed by glucose-6-phosphate isomerase: Tery_4024.
  alpha-D-Glucose 6-phosphate <=> D-Fructose 6-phosphate (R13199, EC 5.3.1.9). Catalysed by glucose-6-phosphate isomerase: Tery_4024.
  D-Glucose 1-phosphate <=> D-Glucose 6-phosphate (R08639, EC 5.4.2.2). Catalysed by phosphoglucomutase: Tery_1084.
  D-Glucose 6-phosphate <=> D-Glucose. ATP + D-Glucose <=> ADP + D-Glucose 6-phosphate (R00299, EC 2.7.1.2). Catalysed by glucokinase: Tery_0774; glucokinase: Tery_2875.
  D-Gluconic acid <=> 6-Phospho-D-gluconate. ATP + D-Gluconic acid <=> ADP + 6-Phospho-D-gluconate (R01737, EC 2.7.1.12). Catalysed by gluconokinase: Tery_2732.
  D-Glucose 6-phosphate <=> D-Fructose 6-phosphate (R00771, EC 5.3.1.9). Catalysed by glucose-6-phosphate isomerase: Tery_4024.
  1D-myo-Inositol 3-phosphate <=> myo-Inositol. 1D-myo-Inositol 3-phosphate + H2O <=> myo-Inositol + Orthophosphate (R01187, EC 3.1.3.25). Catalysed by myo-inositol-1(or 4)-monophosphatase: Tery_0756, Tery_4756.
  Starch <=> D-Glucose 1-phosphate. Starch + Orthophosphate <=> Amylose + D-Glucose 1-phosphate (R02111, EC 2.4.1.1). Catalysed by glycogen phosphorylase: Tery_0218, Tery_3694; 4-alpha-glucanotransferase: Tery_1296.
  Starch <=> Maltose + Dextrin. Starch <=> Dextrin + Maltose (R02112, EC 3.2.1.133). Catalysed by cyclomaltodextrinase / maltogenic alpha-amylase / neopullulanase: Tery_4392.
  Maltodextrin <=> Maltose. Maltodextrin + H2O <=> Maltose (R11262, EC 3.2.1.133). Catalysed by cyclomaltodextrinase / maltogenic alpha-amylase / neopullulanase: Tery_4392.
  Succinate <=> Succinyl-CoA. ATP + Succinate + CoA <=> ADP + Orthophosphate + Succinyl-CoA (R00405, EC 6.2.1.5). Catalysed by succinyl-CoA synthetase alpha subunit: Tery_2751; succinyl-CoA synthetase beta subunit: Tery_2750.
  Succinate <=> Fumarate. Quinone + Succinate <=> Hydroquinone + Fumarate (R02164, EC 1.3.5.1). Catalysed by succinate dehydrogenase flavoprotein subunit: Tery_2474; succinate dehydrogenase iron-sulfur subunit: Tery_3726; succinate dehydrogenase cytochrome b subunit: Tery_0453.
  L-Threonine <=> Glycine. L-Threonine <=> Glycine + Acetaldehyde (R00751, EC 4.1.2.48). Catalysed by threonine aldolase: Tery_1646.
  gamma-Carotene <=> Chlorobactene. gamma-Carotene + 2 Acceptor <=> Chlorobactene + 2 Reduced acceptor (R07541, EC 1.3.99.39). Catalysed by carotenoid phi-ring synthase / carotenoid chi-ring synthase: Tery_3577.
  (2'S)-Deoxymyxol 2'-alpha-L-fucoside <=> (3R,2'S)-Myxol 2'-alpha-L-fucoside (R07556, EC 1.14.13.-). Catalysed by beta-carotene hydroxylase: Tery_2925.
  Geranyl diphosphate <=> all-trans-Nonaprenyl diphosphate. Geranyl diphosphate + 7 Isopentenyl diphosphate <=> all-trans-Nonaprenyl diphosphate + 7 Diphosphate (R09250, EC 2.5.1.84). Catalysed by all-trans-nonaprenyl-diphosphate synthase: Tery_0157.
  Links Echinenone and 3'-Hydroxyechinenone. Echinenone + 2 Reduced ferredoxin + H+ + Oxygen <=> 3'-Hydroxyechinenone + 2 Oxidized ferredoxin + H2O (R07561, EC 1.14.13.-). Catalysed by beta-carotene hydroxylase: Tery_2925.
  Zeaxanthin <=> Zeaxanthin diglucoside. Zeaxanthin + 2 UDP-glucose <=> Zeaxanthin diglucoside + 2 UDP (R07574, EC 2.4.1.276). Catalysed by zeaxanthin glucosyltransferase: Tery_2111.
  Penicillin <=> Penicilloic acid. Penicillin + H2O <=> Penicilloic acid (R06363, EC 3.5.2.6). Catalysed by beta-lactamase class A: Tery_2257, Tery_3876.
  Fe-coproporphyrin III <=> Coproporphyrin III. Fe-coproporphyrin III + 2 H+ <=> Coproporphyrin III + Fe2+ (R11329, EC 4.99.1.9). Catalysed by protoporphyrin/coproporphyrin ferrochelatase: Tery_0602, Tery_4313.
  Aminofructose 6-phosphate <=> Iminoerythrose 4-phosphate. Aminofructose 6-phosphate + D-Ribose 5-phosphate <=> Iminoerythrose 4-phosphate + Sedoheptulose 7-phosphate (R06590, EC 2.2.1.1). Catalysed by transketolase: Tery_0450.
  Cadaverine <=> 5-Aminopentanal. Cadaverine + H2O + Oxygen <=> 5-Aminopentanal + Ammonia + Hydrogen peroxide (R06740, EC 1.4.3.21). Catalysed by primary-amine oxidase: Tery_1383.
  AMP <=> ADP. ATP + AMP <=> 2 ADP (R00127, EC 2.7.4.3). Catalysed by adenylate kinase: Tery_2993.
  IMP <=> 1-(5'-Phosphoribosyl)-5-formamido-4-imidazolecarboxamide. IMP + H2O <=> 1-(5'-Phosphoribosyl)-5-formamido-4-imidazolecarboxamide (R01127, EC 3.5.4.10). Catalysed by phosphoribosylaminoimidazolecarboxamide formyltransferase / IMP cyclohydrolase: Tery_1128.
  IMP <=> Xanthosine 5'-phosphate. IMP + NAD+ + H2O <=> Xanthosine 5'-phosphate + NADH + H+ (R01130, EC 1.1.1.205). Catalysed by IMP dehydrogenase: Tery_3306.
  Xanthosine 5'-phosphate <=> Xanthosine. Xanthosine 5'-phosphate + H2O <=> Xanthosine + Orthophosphate (R02719, EC 3.1.3.5). Catalysed by 5'/3'-nucleotidase: Tery_1774, Tery_2384, Tery_3481.
  L-Asparagine <=> L-Aspartate. L-Asparagine + H2O <=> L-Aspartate + Ammonia (R00485, EC 3.5.1.1). Catalysed by L-asparaginase: Tery_4641; L-asparaginase / beta-aspartyl-peptidase: Tery_0258.
  Sulfate <=> Adenylyl sulfate. ATP + Sulfate <=> Diphosphate + Adenylyl sulfate (R00529, EC 2.7.7.4). Catalysed by sulfate adenylyltransferase: Tery_2625.
  L-Asparagine <=> L-Aspartate. ATP + L-Aspartate + L-Glutamine + H2O <=> AMP + Diphosphate + L-Asparagine + L-Glutamate (R00578, EC 6.3.5.4). Catalysed by asparagine synthase (glutamine-hydrolysing): Tery_2515, Tery_4278.
  Ethanol <=> Acetaldehyde. Ethanol + NAD+ <=> Acetaldehyde + NADH + H+ (R00754, EC 1.1.1.1). Catalysed by S-(hydroxymethyl)glutathione dehydrogenase / alcohol dehydrogenase: Tery_2840.
  5-Phosphoribosylamine <=> 5-Phospho-alpha-D-ribose 1-diphosphate. 5-Phosphoribosylamine + Diphosphate + L-Glutamate <=> L-Glutamine + 5-Phospho-alpha-D-ribose 1-diphosphate + H2O (R01072, EC 2.4.2.14). Catalysed by amidophosphoribosyltransferase: Tery_3699.
  L-Leucine <=> 4-Methyl-2-oxopentanoate. L-Leucine + 2-Oxoglutarate <=> 4-Methyl-2-oxopentanoate + L-Glutamate (R01090, EC 2.6.1.42). Catalysed by branched-chain amino acid aminotransferase: Tery_0889.
  beta-D-Glucose <=> beta-D-Glucose 6-phosphate. ATP + beta-D-Glucose <=> ADP + beta-D-Glucose 6-phosphate (R01600, EC 2.7.1.2). Catalysed by glucokinase: Tery_0774; glucokinase: Tery_2875.
  alpha-D-Glucose <=> alpha-D-Glucose 6-phosphate. ATP + alpha-D-Glucose <=> ADP + alpha-D-Glucose 6-phosphate (R01786, EC 2.7.1.2). Catalysed by glucokinase: Tery_0774; glucokinase: Tery_2875.
  N-Acetylornithine <=> N-Acetyl-L-glutamate 5-semialdehyde. N-Acetylornithine + 2-Oxoglutarate <=> N-Acetyl-L-glutamate 5-semialdehyde + L-Glutamate (R02283, EC 2.6.1.11). Catalysed by acetylornithine/N-succinyldiaminopimelate aminotransferase: Tery_2649.
  Bilirubin <=> Biliverdin. Bilirubin + NAD+ <=> Biliverdin + NADH + H+ (R02391, EC 1.3.1.24). Catalysed by biliverdin reductase: Tery_0913.
  Bilirubin <=> Biliverdin. Bilirubin + NADP+ <=> Biliverdin + NADPH + H+ (R02393, EC 1.3.1.24). Catalysed by biliverdin reductase: Tery_0913.
  5-Phosphoribosylamine <=> 5'-Phosphoribosylglycinamide. ATP + 5-Phosphoribosylamine + Glycine <=> ADP + Orthophosphate + 5'-Phosphoribosylglycinamide (R04144, EC 6.3.4.13). Catalysed by phosphoribosylamine---glycine ligase: Tery_1471.
  5'-Phosphoribosylglycinamide <=> 5'-Phosphoribosyl-N-formylglycinamide. 10-Formyltetrahydrofolate + 5'-Phosphoribosylglycinamide <=> Tetrahydrofolate + 5'-Phosphoribosyl-N-formylglycinamide (R04325, EC 2.1.2.2). Catalysed by phosphoribosylglycinamide formyltransferase 1: Tery_4633.
  5'-Phosphoribosyl-N-formylglycinamide <=> 2-(Formamido)-N1-(5'-phosphoribosyl)acetamidine. ATP + 5'-Phosphoribosyl-N-formylglycinamide + L-Glutamine + H2O <=> ADP + Orthophosphate + 2-(Formamido)-N1-(5'-phosphoribosyl)acetamidine + L-Glutamate (R04463, EC 6.3.5.3). Catalysed by phosphoribosylformylglycinamidine synthase subunit PurS: Tery_1954; phosphoribosylformylglycinamidine synthase subunit PurQ / glutaminase: Tery_1955; phosphoribosylformylglycinamidine synthase subunit PurL: Tery_2596.
  2-(Formamido)-N1-(5'-phosphoribosyl)acetamidine <=> Aminoimidazole ribotide. ATP + 2-(Formamido)-N1-(5'-phosphoribosyl)acetamidine <=> ADP + Orthophosphate + Aminoimidazole ribotide (R04208, EC 6.3.3.1). Catalysed by phosphoribosylformylglycinamidine cyclo-ligase: Tery_2801.
  Aminoimidazole ribotide <=> 5-Carboxyamino-1-(5-phospho-D-ribosyl)imidazole. ATP + Aminoimidazole ribotide + HCO3- <=> ADP + Orthophosphate + 5-Carboxyamino-1-(5-phospho-D-ribosyl)imidazole (R07404, EC 6.3.4.18). Catalysed by 5-(carboxyamino)imidazole ribonucleotide synthase: Tery_1473.
  5-Carboxyamino-1-(5-phospho-D-ribosyl)imidazole <=> 1-(5-Phospho-D-ribosyl)-5-amino-4-imidazolecarboxylate (R07405, EC 5.4.99.18). Catalysed by 5-(carboxyamino)imidazole ribonucleotide mutase: Tery_4476.
  1-(5-Phospho-D-ribosyl)-5-amino-4-imidazolecarboxylate <=> 1-(5'-Phosphoribosyl)-5-amino-4-(N-succinocarboxamide)-imidazole. ATP + 1-(5-Phospho-D-ribosyl)-5-amino-4-imidazolecarboxylate + L-Aspartate <=> ADP + Orthophosphate + 1-(5'-Phosphoribosyl)-5-amino-4-(N-succinocarboxamide)-imidazole (R04591, EC 6.3.2.6). Catalysed by phosphoribosylaminoimidazole-succinocarboxamide synthase: Tery_4655.
  1-(5'-Phosphoribosyl)-5-amino-4-(N-succinocarboxamide)-imidazole <=> 1-(5'-Phosphoribosyl)-5-amino-4-imidazolecarboxamide. 1-(5'-Phosphoribosyl)-5-amino-4-(N-succinocarboxamide)-imidazole <=> Fumarate + 1-(5'-Phosphoribosyl)-5-amino-4-imidazolecarboxamide (R04559, EC 4.3.2.2). Catalysed by adenylosuccinate lyase: Tery_4169.
  1-(5'-Phosphoribosyl)-5-amino-4-imidazolecarboxamide <=> 1-(5'-Phosphoribosyl)-5-formamido-4-imidazolecarboxamide. 10-Formyltetrahydrofolate + 1-(5'-Phosphoribosyl)-5-amino-4-imidazolecarboxamide <=> Tetrahydrofolate + 1-(5'-Phosphoribosyl)-5-formamido-4-imidazolecarboxamide (R04560, EC 2.1.2.3). Catalysed by phosphoribosylaminoimidazolecarboxamide formyltransferase / IMP cyclohydrolase: Tery_1128.
  Chlorophyllide <=> Protochlorophyllide. Chlorophyllide + NADP+ <=> Protochlorophyllide + NADPH + H+ (R03845, EC 1.3.1.33). Catalysed by protochlorophyllide reductase: Tery_0109.
  Chlorophyllide <=> Protochlorophyllide. Chlorophyllide + Oxidized ferredoxin + 2 ADP + 2 Orthophosphate <=> Protochlorophyllide + Reduced ferredoxin + 2 ATP + 2 H2O (R06282, EC 1.3.7.7). Catalysed by light-independent protochlorophyllide reductase subunit L: Tery_1532; light-independent protochlorophyllide reductase subunit N: Tery_1530; light-independent protochlorophyllide reductase subunit B: Tery_3812.
  Chlorophyllide <=> Chlorophyll a. Chlorophyllide + Phytyl diphosphate <=> Chlorophyll a + Diphosphate (R06284, EC 2.5.1.62). Catalysed by chlorophyll/bacteriochlorophyll a synthase: Tery_0876.
  Chlorophyllide b <=> Chlorophyll b. Chlorophyllide b + Phytyl diphosphate <=> Chlorophyll b + Diphosphate (R09067, EC 2.5.1.62). Catalysed by chlorophyll/bacteriochlorophyll a synthase: Tery_0876.
  Bacteriochlorophyllide a <=> Geranylgeranyl bacteriochlorophyllide a. Geranylgeranyl diphosphate + Bacteriochlorophyllide a <=> Geranylgeranyl bacteriochlorophyllide a + Diphosphate (R11514, EC 2.5.1.133). Catalysed by chlorophyll/bacteriochlorophyll a synthase: Tery_0876.
  Divinyl chlorophyllide a <=> Divinylprotochlorophyllide. Divinyl chlorophyllide a + NADP+ <=> Divinylprotochlorophyllide + NADPH + H+ (R06286, EC 1.3.1.33). Catalysed by protochlorophyllide reductase: Tery_0109.
  Diplopterol <=> Squalene. Squalene + H2O <=> Diplopterol (R07323, EC 4.2.1.129). Catalysed by squalene-hopene/tetraprenyl-beta-curcumene cyclase: Tery_0727.
  Bacteriochlorophyll a <=> Geranylgeranyl bacteriochlorophyllide a. Bacteriochlorophyll a + 3 NADP+ <=> Geranylgeranyl bacteriochlorophyllide a + 3 NADPH + 3 H+ (R11226, EC 1.3.1.111). Catalysed by geranylgeranyl diphosphate/geranylgeranyl-bacteriochlorophyllide a reductase: Tery_1823.
  UDP-glucose <=> D-Glucose 1-phosphate. UTP + D-Glucose 1-phosphate <=> Diphosphate + UDP-glucose (R00289, EC 2.7.7.9). Catalysed by UTP--glucose-1-phosphate uridylyltransferase: Tery_2112; UTP---glucose-1-phosphate uridylyltransferase: Tery_1143.
  D-Fructose <=> D-Fructose 6-phosphate. ATP + D-Fructose <=> ADP + D-Fructose 6-phosphate (R00760, EC 2.7.1.4). Catalysed by fructokinase: Tery_2734.
  Sucrose <=> D-Fructose. Sucrose + H2O <=> D-Fructose + D-Glucose (R00801, EC 3.2.1.20). Catalysed by alpha-glucosidase: Tery_4624.
  Links UDP-glucose and UDP-6-sulfoquinovose. UDP-glucose + Sulfite <=> UDP-6-sulfoquinovose + H2O (R05775, EC 3.13.1.1). Catalysed by UDP-sulfoquinovose synthase: Tery_0398.
  Prephytoene diphosphate <=> all-trans-Phytoene + Diphosphate (R07270, EC 2.5.1.32). Catalysed by 15-cis-phytoene synthase: Tery_4010.
  Enzyme N6-(dihydrolipoyl)lysine + NAD+ <=> Enzyme N6-(lipoyl)lysine + NADH + H+ (R07618, EC 1.8.1.4). Catalysed by dihydrolipoyl dehydrogenase: Tery_3171.
